AGORA2 Lactobacillus gasseri SV 16A US: Phenylalanine metabolism
Organism: Lactobacillus gasseri SV 16A US
10 reactions and 5 genes.
Reactions are grouped by the subsystem they have in other AGORA2 strains.

- D-Erythrose 4-phosphate + Water + Phosphoenolpyruvate → 2-Dehydro-3-deoxy-D-arabino-heptonate 7-phosphate + hydrogenphosphate in the cytoplasm. 3-deoxy-D-arabino-heptulosonate 7-phosphate synthetase (EC 4.1.2.15), no gene assigned.
- 2-Dehydro-3-deoxy-D-arabino-heptonate 7-phosphate → 3-Dehydroquinate + hydrogenphosphate in the cytoplasm. 3-dehydroquinate synthase (EC 4.2.3.4), no gene assigned.
- 3-Dehydroquinate → 3-Dehydroshikimate + Water in the cytoplasm. 3-dehydroquinate dehydratase, irreversible (EC 4.2.1.10), encoded by HMPREF5175_RS08435 or WP_003655353.1.
- 3-Dehydroshikimate + proton + Nicotinamide adenine dinucleotide phosphate - reduced ⇌ Nicotinamide adenine dinucleotide phosphate + Shikimate in the cytoplasm. shikimate dehydrogenase (EC 1.1.1.25), no gene assigned.
- ATP + Shikimate → ADP + proton + Shikimate 5-phosphate in the cytoplasm. shikimate kinase (EC 2.7.1.71), no gene assigned.
- Phosphoenolpyruvate + Shikimate 5-phosphate ⇌ 5-O-(1-Carboxyvinyl)-3-phosphoshikimate + hydrogenphosphate in the cytoplasm. 3-phosphoshikimate 1-carboxyvinyltransferase (EC 2.5.1.19), no gene assigned.
- 5-O-(1-Carboxyvinyl)-3-phosphoshikimate → chorismate + hydrogenphosphate in the cytoplasm. chorismate synthase (EC 4.2.3.5), no gene assigned.
- L-Arogenate + Oxaloacetate ⇌ L-aspartate + Prephenate in the cytoplasm. L-arogenate:2-oxoglutarate aminotransferase (EC 2.6.1.57), encoded by 575604.3.707_21.peg.
- 2-Oxoglutarate + L-phenylalanine ⇌ L-glutamate + keto-phenylpyruvate in the cytoplasm. Phenylalanine Transaminase (EC 2.6.1.1, 2.6.1.42, 2.6.1.5, 2.6.1.57, 2.6.1.58, 2.6.1.9), encoded by 575604.3.707_21.peg.
- proton + L-phenylalanine → Carbon dioxide + 2-phenylethanamine in the cytoplasm. L-Phenylalanine Carboxy-Lyase (EC 4.1.1.28, 4.1.1.53), encoded by WP_003647219.1 or HMPREF5175_RS02635.

Genes: HMPREF5175_RS08435, WP_003655353.1, 575604.3.707_21.peg, WP_003647219.1, HMPREF5175_RS02635